One subsystem of temp_beforeGIMME (diCenzo-Lab/011_2023_Soybean_FBA), a genome-scale metabolic model of an organism or community that the file does not name: 16 reactions and 15 genes.
The model file names no subsystems; reactions are grouped by the subsystem or pathway that their identifiers have in BiGG, VMH, KEGG or MetaCyc, so a group may be only a fragment of its pathway.

1. Bacteroid_ATPPRTr
   Bacteroid_atp + Bacteroid_prpp → Bacteroid_ppi + Bacteroid_prbatp  (cytosol)
   Genes: Bacteroid_blr7524 and Bacteroid_blr7525

2. Bacteroid_PRATPP
   Bacteroid_h2o + Bacteroid_prbatp → Bacteroid_h + Bacteroid_ppi + Bacteroid_prbamp  (cytosol)
   Genes: Bacteroid_blr0655 or Bacteroid_blr1323

3. Bacteroid_NCGAH
   Bacteroid_cbglu + Bacteroid_h2o + Bacteroid_h → Bacteroid_co2 + Bacteroid_glu__L + Bacteroid_nh3  (cytosol)

4. Bacteroid_HSTPTr
   Bacteroid_glu__L + Bacteroid_imacp → Bacteroid_akg + Bacteroid_hisp  (cytosol)
   Genes: Bacteroid_bll1397 or Bacteroid_blr6225

5. Bacteroid_HISTP
   Bacteroid_h2o + Bacteroid_hisp → Bacteroid_histd + Bacteroid_pi  (cytosol)

6. Bacteroid_HISTDOR
   Bacteroid_histd + Bacteroid_nad → Bacteroid_h + Bacteroid_histda + Bacteroid_nadh  (cytosol)
   Genes: Bacteroid_blr1256

7. Bacteroid_HISTDAOR
   Bacteroid_h2o + Bacteroid_histda + Bacteroid_nad → 2 Bacteroid_h + Bacteroid_his__L + Bacteroid_nadh  (cytosol)
   Genes: Bacteroid_blr1256

8. Bacteroid_PRAMPC
   Bacteroid_h2o + Bacteroid_prbamp → Bacteroid_prfp  (cytosol)
   Genes: Bacteroid_bll5521

9. Bacteroid_PRMICIi
   Bacteroid_prfp → Bacteroid_prlp  (cytosol)
   Genes: Bacteroid_blr0653

10. Bacteroid_IG3PS
   Bacteroid_gln__L + Bacteroid_prlp → Bacteroid_aicar + Bacteroid_eig3p + Bacteroid_glu__L + Bacteroid_h  (cytosol)
   Genes: Bacteroid_blr0654 or Bacteroid_blr0652

11. Bacteroid_IGPDH
   Bacteroid_eig3p → Bacteroid_h2o + Bacteroid_imacp  (cytosol)
   Genes: Bacteroid_blr0650

12. Bacteroid_4IZ5PPOR
   Bacteroid_4iz5pp + Bacteroid_h2o + Bacteroid_o2 → Bacteroid_h2o2 + Bacteroid_h + Bacteroid_hydt5ppa  (cytosol)
   Genes: Bacteroid_blr7582

13. Bacteroid_CGSS
   Bacteroid_h2o + Bacteroid_hydt5ppa → Bacteroid_cbglu  (cytosol)

14. Bacteroid_FGLU
   Bacteroid_forglu + Bacteroid_h2o → Bacteroid_foam + Bacteroid_glu__L  (cytosol)

15. Bacteroid_IZPN
   Bacteroid_4iz5pp + Bacteroid_h2o → Bacteroid_forglu + Bacteroid_h  (cytosol)
   Genes: Bacteroid_bll6243

16. Bacteroid_URCN
   Bacteroid_4iz5pp → Bacteroid_h2o + Bacteroid_h + Bacteroid_urcan  (cytosol)
   Genes: Bacteroid_bll6241

Genes: Bacteroid_blr7582, Bacteroid_blr7524, Bacteroid_blr7525, Bacteroid_blr1256, Bacteroid_bll1397, Bacteroid_blr6225, Bacteroid_blr0654, Bacteroid_blr0652, Bacteroid_blr0650, Bacteroid_bll6243, Bacteroid_bll5521, Bacteroid_blr0655, Bacteroid_blr1323, Bacteroid_blr0653, Bacteroid_bll6241

Subsystem: bja00340